A KEGG organism pathway
Organism: Rhodomicrobium vannielii (Prokaryotes > Bacteria > Alphaproteobacteria > Rhodomicrobium) (part 2 of 2)
Projected from a reference pathway through KEGG orthologs, so not all of it need apply to this organism.

Reaction sequence 14 (genes listed for only part of it):
2. Malonyl-[acp] methyl ester => 3-Ketoglutaryl-[acp] methyl ester. Malonyl-[acp] methyl ester + Malonyl-[acyl-carrier protein] <=> 3-Ketoglutaryl-[acp] methyl ester + CO2 + Acyl-carrier protein (R10115, EC 2.3.1.179, 2.3.1.41). Catalysed by 3-oxoacyl-[acyl-carrier-protein] synthase I: Rvan_2598; 3-oxoacyl-[acyl-carrier-protein] synthase II: Rvan_0934.
3. 3-Ketoglutaryl-[acp] methyl ester => 3-Hydroxyglutaryl-[acp] methyl ester. 3-Ketoglutaryl-[acp] methyl ester + NADPH + H+ <=> 3-Hydroxyglutaryl-[acp] methyl ester + NADP+ (R10116, EC 1.1.1.100). Catalysed by 3-oxoacyl-[acyl-carrier protein] reductase: Rvan_0041, Rvan_0936, Rvan_2624.
4. 3-Hydroxyglutaryl-[acp] methyl ester => Enoylglutaryl-[acp] methyl ester. 3-Hydroxyglutaryl-[acp] methyl ester <=> Enoylglutaryl-[acp] methyl ester + H2O (R10117, EC 4.2.1.59). Catalysed by 3-hydroxyacyl-[acyl-carrier-protein] dehydratase: Rvan_2005.
5. Enoylglutaryl-[acp] methyl ester => Glutaryl-[acp] methyl ester. Enoylglutaryl-[acp] methyl ester + NADPH + H+ <=> Glutaryl-[acp] methyl ester + NADP+ (R10118, EC 1.3.1.10). Catalysed by enoyl-[acyl-carrier protein] reductase I: Rvan_0455, Rvan_1561, Rvan_2597.
6. Glutaryl-[acp] methyl ester => 3-Ketopimeloyl-[acp] methyl ester. Glutaryl-[acp] methyl ester + Malonyl-[acyl-carrier protein] <=> 3-Ketopimeloyl-[acp] methyl ester + CO2 + Acyl-carrier protein (R10119, EC 2.3.1.179, 2.3.1.41). Catalysed by 3-oxoacyl-[acyl-carrier-protein] synthase I: Rvan_2598; 3-oxoacyl-[acyl-carrier-protein] synthase II: Rvan_0934.
7. 3-Ketopimeloyl-[acp] methyl ester => 3-Hydroxypimeloyl-[acp] methyl ester. 3-Ketopimeloyl-[acp] methyl ester + NADPH + H+ <=> 3-Hydroxypimeloyl-[acp] methyl ester + NADP+ (R10120, EC 1.1.1.100). Catalysed by 3-oxoacyl-[acyl-carrier protein] reductase: Rvan_0041, Rvan_0936, Rvan_2624.
8. 3-Hydroxypimeloyl-[acp] methyl ester => Enoylpimeloyl-[acp] methyl ester. 3-Hydroxypimeloyl-[acp] methyl ester <=> Enoylpimeloyl-[acp] methyl ester + H2O (R10121, EC 4.2.1.59). Catalysed by 3-hydroxyacyl-[acyl-carrier-protein] dehydratase: Rvan_2005.
9. Enoylpimeloyl-[acp] methyl ester => Pimeloyl-[acyl-carrier protein] methyl ester. Enoylpimeloyl-[acp] methyl ester + NADPH + H+ <=> Pimeloyl-[acyl-carrier protein] methyl ester + NADP+ (R10122, EC 1.3.1.10). Catalysed by enoyl-[acyl-carrier protein] reductase I: Rvan_0455, Rvan_1561, Rvan_2597.
10. Pimeloyl-[acyl-carrier protein] methyl ester => Pimeloyl-[acyl-carrier protein]. Reaction R09725. No gene is listed for this step.

Reaction sequence 15 (genes listed for only part of it):
1. GTP => 2,5-Diamino-6-(5-phospho-D-ribosylamino)pyrimidin-4(3H)-one. GTP + 4 H2O <=> Formate + 2,5-Diamino-6-(5-phospho-D-ribosylamino)pyrimidin-4(3H)-one + 2 Orthophosphate (R00425, EC 3.5.4.25). Catalysed by GTP cyclohydrolase II: Rvan_3492; 3,4-dihydroxy 2-butanone 4-phosphate synthase / GTP cyclohydrolase II: Rvan_0735.
2. 2,5-Diamino-6-(5-phospho-D-ribosylamino)pyrimidin-4(3H)-one => 5-Amino-6-(5'-phosphoribosylamino)uracil. 2,5-Diamino-6-(5-phospho-D-ribosylamino)pyrimidin-4(3H)-one + H2O <=> 5-Amino-6-(5'-phosphoribosylamino)uracil + Ammonia (R03459, EC 3.5.4.26). Catalysed by diaminohydroxyphosphoribosylaminopyrimidine deaminase / 5-amino-6-(5-phosphoribosylamino)uracil reductase: Rvan_0737.
3. 5-Amino-6-(5'-phosphoribosylamino)uracil => 5-Amino-6-(5'-phospho-D-ribitylamino)uracil. 5-Amino-6-(5'-phospho-D-ribitylamino)uracil + NADP+ <=> 5-Amino-6-(5'-phosphoribosylamino)uracil + NADPH + H+ (R03458, EC 1.1.1.193). Catalysed by diaminohydroxyphosphoribosylaminopyrimidine deaminase / 5-amino-6-(5-phosphoribosylamino)uracil reductase: Rvan_0737.
4. 5-Amino-6-(5'-phospho-D-ribitylamino)uracil => 5-Amino-6-(1-D-ribitylamino)uracil. Reaction R07280. No gene is listed for this step.
5. New starting compound: D-Ribulose 5-phosphate => L-3,4-Dihydroxybutan-2-one 4-phosphate. D-Ribulose 5-phosphate <=> L-3,4-Dihydroxybutan-2-one 4-phosphate + Formate (R07281, EC 4.1.99.12). Catalysed by 3,4-dihydroxy 2-butanone 4-phosphate synthase / GTP cyclohydrolase II: Rvan_0735.
6. 5-Amino-6-(1-D-ribitylamino)uracil + L-3,4-Dihydroxybutan-2-one 4-phosphate => 6,7-Dimethyl-8-(D-ribityl)lumazine. 5-Amino-6-(1-D-ribitylamino)uracil + L-3,4-Dihydroxybutan-2-one 4-phosphate <=> 6,7-Dimethyl-8-(D-ribityl)lumazine + 2 H2O + Orthophosphate (R04457, EC 2.5.1.78). Catalysed by 6,7-dimethyl-8-ribityllumazine synthase: Rvan_0734.
7. 6,7-Dimethyl-8-(D-ribityl)lumazine => Riboflavin. 2 6,7-Dimethyl-8-(D-ribityl)lumazine <=> Riboflavin + 5-Amino-6-(1-D-ribitylamino)uracil (R00066, EC 2.5.1.9). Catalysed by riboflavin synthase: Rvan_0736.
8. Riboflavin => FMN. ATP + Riboflavin <=> ADP + FMN (R00549, EC 2.7.1.26). Catalysed by riboflavin kinase / FMN adenylyltransferase: Rvan_1596.
9. FMN => FAD. ATP + FMN <=> Diphosphate + FAD (R00161, EC 2.7.7.2). Catalysed by riboflavin kinase / FMN adenylyltransferase: Rvan_1596.

Reaction sequence 16 (genes listed for only part of it):
1. Sulfur-carrier protein => Adenylyl-[sulfur-carrier protein]. Reaction R07459. No gene is listed for this step.
2. Adenylyl-[sulfur-carrier protein] => Thiocarboxy-[sulfur-carrier protein]. Reaction R07461. No gene is listed for this step.
3. New starting compound: Glycine => Iminoglycine. Glycine + Oxygen <=> Iminoglycine + Hydrogen peroxide (R07463, EC 1.4.3.19). Catalysed by glycine oxidase: Rvan_0865.
4. 1-Deoxy-D-xylulose 5-phosphate + Iminoglycine + Thiocarboxy-[sulfur-carrier protein] => 2-[(2R,5Z)-2-Carboxy-4-methylthiazol-5(2H)-ylidene]ethyl phosphate. 1-Deoxy-D-xylulose 5-phosphate + Iminoglycine + Thiocarboxy-[sulfur-carrier protein] <=> 2-[(2R,5Z)-2-Carboxy-4-methylthiazol-5(2H)-ylidene]ethyl phosphate + Sulfur-carrier protein + 2 H2O (R10247, EC 2.8.1.10). Catalysed by thiazole synthase: Rvan_0863.
5. 2-[(2R,5Z)-2-Carboxy-4-methylthiazol-5(2H)-ylidene]ethyl phosphate => 2-(2-Carboxy-4-methylthiazol-5-yl)ethyl phosphate. Reaction R09977. No gene is listed for this step.
6. New starting compound: Aminoimidazole ribotide => 4-Amino-2-methyl-5-(phosphooxymethyl)pyrimidine. Aminoimidazole ribotide + S-Adenosyl-L-methionine <=> 4-Amino-2-methyl-5-(phosphooxymethyl)pyrimidine + 5'-Deoxyadenosine + L-Methionine + Formate + CO (R03472, EC 4.1.99.17). Catalysed by phosphomethylpyrimidine synthase: Rvan_2426.
7. 4-Amino-2-methyl-5-(phosphooxymethyl)pyrimidine => 4-Amino-5-hydroxymethyl-2-methylpyrimidine diphosphate. ATP + 4-Amino-2-methyl-5-(phosphooxymethyl)pyrimidine <=> ADP + 4-Amino-5-hydroxymethyl-2-methylpyrimidine diphosphate (R04509, EC 2.7.4.7). Catalysed by hydroxymethylpyrimidine/phosphomethylpyrimidine kinase: Rvan_2133.
8. 4-Amino-5-hydroxymethyl-2-methylpyrimidine diphosphate + 2-(2-Carboxy-4-methylthiazol-5-yl)ethyl phosphate => Thiamin monophosphate. 4-Amino-5-hydroxymethyl-2-methylpyrimidine diphosphate + 2-(2-Carboxy-4-methylthiazol-5-yl)ethyl phosphate <=> Thiamin monophosphate + Diphosphate + CO2 (R10712, EC 2.5.1.3). Catalysed by thiamine-phosphate pyrophosphorylase: Rvan_0621, Rvan_0862.
9. Thiamin monophosphate => Thiamin diphosphate. ATP + Thiamin monophosphate <=> ADP + Thiamin diphosphate (R00617, EC 2.7.4.16). Catalysed by thiamine-monophosphate kinase: Rvan_0732.

Reaction sequence 17 (genes listed for only part of it):
1. Chorismate <=> 4-Hydroxybenzoate. Reaction R01302. No gene is listed for this step.
2. 4-Hydroxybenzoate + all-trans-Polyprenyl diphosphate => 4-Hydroxy-3-polyprenylbenzoate. all-trans-Polyprenyl diphosphate + 4-Hydroxybenzoate <=> 4-Hydroxy-3-polyprenylbenzoate + Diphosphate (R05000, EC 2.5.1.39). Catalysed by 4-hydroxybenzoate polyprenyltransferase: Rvan_1733.
3. 4-Hydroxy-3-polyprenylbenzoate => 2-Polyprenylphenol. Reaction R04985. No gene is listed for this step.
4. 2-Polyprenylphenol => 2-Polyprenyl-6-hydroxyphenol. 2-Polyprenylphenol + Prephenate + Acceptor <=> 2-Polyprenyl-6-hydroxyphenol + Phenylpyruvate + CO2 + Reduced acceptor (R13439, EC 1.97.1.15). Catalysed by 2-(all-trans-polyprenyl)phenol 6-hydroxylase (prephenate) UbiU: Rvan_2940; 2-(all-trans-polyprenyl)phenol 6-hydroxylase (prephenate) UbiV: Rvan_2941.
5. 2-Polyprenyl-6-hydroxyphenol => 2-Polyprenyl-6-methoxyphenol. 2-Polyprenyl-6-hydroxyphenol + S-Adenosyl-L-methionine <=> 2-Polyprenyl-6-methoxyphenol + S-Adenosyl-L-homocysteine (R08769, EC 2.1.1.222). Catalysed by 2-polyprenyl-6-hydroxyphenyl methylase / 3-demethylubiquinone-9 3-methyltransferase: Rvan_2734.
6. 2-Polyprenyl-6-methoxyphenol => 2-Methoxy-6-all-trans-polyprenyl-1,4-benzoquinol. 2-Polyprenyl-6-methoxyphenol + Prephenate + Acceptor <=> 2-Methoxy-6-all-trans-polyprenyl-1,4-benzoquinol + Phenylpyruvate + CO2 + Reduced acceptor (R13440, EC 1.97.1.15). Catalysed by 2-(all-trans-polyprenyl)phenol 6-hydroxylase (prephenate) UbiU: Rvan_2940; 2-(all-trans-polyprenyl)phenol 6-hydroxylase (prephenate) UbiV: Rvan_2941.
7. 2-Methoxy-6-all-trans-polyprenyl-1,4-benzoquinol => 5-Methoxy-2-methyl-3-(all-trans-polyprenyl)benzene-1,4-diol. S-Adenosyl-L-methionine + 2-Methoxy-6-all-trans-polyprenyl-1,4-benzoquinol <=> S-Adenosyl-L-homocysteine + 5-Methoxy-2-methyl-3-(all-trans-polyprenyl)benzene-1,4-diol (R09737, EC 2.1.1.201). Catalysed by demethylmenaquinone methyltransferase / 2-methoxy-6-polyprenyl-1,4-benzoquinol methylase: Rvan_3543.
8. 5-Methoxy-2-methyl-3-(all-trans-polyprenyl)benzene-1,4-diol => 3-Demethylubiquinol. 5-Methoxy-2-methyl-3-(all-trans-polyprenyl)benzene-1,4-diol + Prephenate + Acceptor <=> 3-Demethylubiquinol + Phenylpyruvate + CO2 + Reduced acceptor (R13441, EC 1.97.1.15). Catalysed by 2-(all-trans-polyprenyl)phenol 6-hydroxylase (prephenate) UbiU: Rvan_2940; 2-(all-trans-polyprenyl)phenol 6-hydroxylase (prephenate) UbiV: Rvan_2941.
9. 3-Demethylubiquinol => Ubiquinol. S-Adenosyl-L-methionine + 3-Demethylubiquinol <=> S-Adenosyl-L-homocysteine + Ubiquinol (R12657, EC 2.1.1.64). Catalysed by 2-polyprenyl-6-hydroxyphenyl methylase / 3-demethylubiquinone-9 3-methyltransferase: Rvan_2734.

Reaction sequence 18 (genes listed for only part of it):
1. D-Erythrose 4-phosphate <=> 4-Phospho-D-erythronate. Reaction R01825. No gene is listed for this step.
2. 4-Phospho-D-erythronate <=> 2-Oxo-3-hydroxy-4-phosphobutanoate. Reaction R04210. No gene is listed for this step.
3. 2-Oxo-3-hydroxy-4-phosphobutanoate <=> O-Phospho-4-hydroxy-L-threonine. O-Phospho-4-hydroxy-L-threonine + 2-Oxoglutarate <=> 2-Oxo-3-hydroxy-4-phosphobutanoate + L-Glutamate (R05085, EC 2.6.1.52). Catalysed by phosphoserine aminotransferase: Rvan_2956.
4. O-Phospho-4-hydroxy-L-threonine => 2-Amino-3-oxo-4-phosphonooxybutyrate. O-Phospho-4-hydroxy-L-threonine + NAD+ <=> 2-Amino-3-oxo-4-phosphonooxybutyrate + NADH + H+ (R05681, EC 1.1.1.262). Catalysed by 4-hydroxythreonine-4-phosphate dehydrogenase: Rvan_0881.
5. 2-Amino-3-oxo-4-phosphonooxybutyrate => 3-Amino-2-oxopropyl phosphate. 2-Amino-3-oxo-4-phosphonooxybutyrate <=> 3-Amino-2-oxopropyl phosphate + CO2 (R07406, EC 1.1.1.262). Catalysed by 4-hydroxythreonine-4-phosphate dehydrogenase: Rvan_0881.
6. 3-Amino-2-oxopropyl phosphate => Pyridoxine phosphate. 3-Amino-2-oxopropyl phosphate + 1-Deoxy-D-xylulose 5-phosphate <=> Pyridoxine phosphate + Orthophosphate + 2 H2O (R05838, EC 2.6.99.2). Catalysed by pyridoxine 5-phosphate synthase: Rvan_2266.
7. Pyridoxine phosphate => Pyridoxal phosphate. Pyridoxine phosphate + Oxygen <=> Hydrogen peroxide + Pyridoxal phosphate (R00278, EC 1.4.3.5). Catalysed by pyridoxamine 5'-phosphate oxidase: Rvan_0454.

Reaction sequence 19 (genes listed for only part of it):
1. L-Glutamine => Carbamoyl phosphate. 2 ATP + L-Glutamine + HCO3- + H2O <=> 2 ADP + Orthophosphate + L-Glutamate + Carbamoyl phosphate (R00575, EC 6.3.5.5). Catalysed by carbamoyl-phosphate synthase large subunit: Rvan_2163; carbamoyl-phosphate synthase small subunit: Rvan_3501.
2. Carbamoyl phosphate => N-Carbamoyl-L-aspartate. Reaction R01397. No gene is listed for this step.
3. N-Carbamoyl-L-aspartate => (S)-Dihydroorotate. Reaction R01993. No gene is listed for this step.
4. (S)-Dihydroorotate => Orotate. (S)-Dihydroorotate + Quinone <=> Orotate + Hydroquinone (R01868, EC 1.3.5.2). Catalysed by dihydroorotate dehydrogenase: Rvan_1115.
5. Orotate + 5-Phospho-alpha-D-ribose 1-diphosphate => Orotidine 5'-phosphate. Orotidine 5'-phosphate + Diphosphate <=> Orotate + 5-Phospho-alpha-D-ribose 1-diphosphate (R01870, EC 2.4.2.10). Catalysed by orotate phosphoribosyltransferase: Rvan_2268.
6. Orotidine 5'-phosphate => UMP. Orotidine 5'-phosphate <=> UMP + CO2 (R00965, EC 4.1.1.23). Catalysed by orotidine-5'-phosphate decarboxylase: Rvan_3069.

Reaction sequence 20 (genes listed for only part of it):
1. Tetrahydrofolate => 5,10-Methylenetetrahydrofolate. 5,10-Methylenetetrahydrofolate + Glycine + H2O <=> Tetrahydrofolate + L-Serine (R00945, EC 2.1.2.1). Catalysed by glycine hydroxymethyltransferase: Rvan_0739.
2. 5,10-Methylenetetrahydrofolate <=> 5,10-Methenyltetrahydrofolate. 5,10-Methylenetetrahydrofolate + NADP+ <=> 5,10-Methenyltetrahydrofolate + NADPH (R01220, EC 1.5.1.5). Catalysed by methylenetetrahydrofolate dehydrogenase (NADP+) / methenyltetrahydrofolate cyclohydrolase: Rvan_3520.
3. 5,10-Methenyltetrahydrofolate <=> 10-Formyltetrahydrofolate. 5,10-Methenyltetrahydrofolate + H2O <=> 10-Formyltetrahydrofolate + H+ (R01655, EC 3.5.4.9). Catalysed by methylenetetrahydrofolate dehydrogenase (NADP+) / methenyltetrahydrofolate cyclohydrolase: Rvan_3520.
4. 10-Formyltetrahydrofolate => Tetrahydrofolate. Reaction R00943. No gene is listed for this step.

Reaction sequence 21 (genes listed for only part of it):
1. L-Valine <=> 3-Methyl-2-oxobutanoic acid. L-Valine + 2-Oxoglutarate <=> 3-Methyl-2-oxobutanoic acid + L-Glutamate (R01214, EC 2.6.1.42). Catalysed by branched-chain amino acid aminotransferase: Rvan_0222.
2. 3-Methyl-2-oxobutanoic acid => 2-Dehydropantoate. 5,10-Methylenetetrahydrofolate + 3-Methyl-2-oxobutanoic acid + H2O <=> Tetrahydrofolate + 2-Dehydropantoate (R01226, EC 2.1.2.11). Catalysed by 3-methyl-2-oxobutanoate hydroxymethyltransferase: Rvan_2168.
3. 2-Dehydropantoate => (R)-Pantoate. Reaction R02472. No gene is listed for this step.
4. New starting compound: L-Aspartate => beta-Alanine. Reaction R00489. No gene is listed for this step.
5. (R)-Pantoate + beta-Alanine => Pantothenate. ATP + (R)-Pantoate + beta-Alanine <=> AMP + Diphosphate + Pantothenate (R02473, EC 6.3.2.1). Catalysed by pantoate--beta-alanine ligase: Rvan_1207.

Further reactions:
* Demethylmenaquinol => Menaquinol. Demethylmenaquinol + S-Adenosyl-L-methionine <=> Menaquinol + S-Adenosyl-L-homocysteine (R09736, EC 2.1.1.163). Catalysed by demethylmenaquinone methyltransferase / 2-methoxy-6-polyprenyl-1,4-benzoquinol methylase: Rvan_3543.
* 2-Polyprenyl-6-methoxyphenol => 2-Methoxy-6-all-trans-polyprenyl-1,4-benzoquinol. 2-Polyprenyl-6-methoxyphenol + Oxygen <=> 2-Methoxy-6-all-trans-polyprenyl-1,4-benzoquinol + H2O (R12658, EC 1.14.13.-). Catalysed by 2-octaprenyl-6-methoxyphenol hydroxylase: Rvan_0136, Rvan_3547.
* Coproporphyrin III => Fe-coproporphyrin III. Fe-coproporphyrin III + 2 H+ <=> Coproporphyrin III + Fe2+ (R11329, EC 4.99.1.9). Catalysed by protoporphyrin/coproporphyrin ferrochelatase: Rvan_1692.
* GDP-mannose <=> GDP-L-galactose (R00889, EC 5.1.3.18). Catalysed by GDP-D-mannose 3', 5'-epimerase: Rvan_0027.
* Glycine => 5-Aminolevulinate. Succinyl-CoA + Glycine <=> 5-Aminolevulinate + CoA + CO2 (R00830, EC 2.3.1.37). Catalysed by 5-aminolevulinate synthase: Rvan_3500.
* Sirohydrochlorin => Siroheme. Siroheme + 2 H+ <=> Fe2+ + Sirohydrochlorin (R02864, EC 4.99.1.4). Catalysed by uroporphyrin-III C-methyltransferase / precorrin-2 dehydrogenase / sirohydrochlorin ferrochelatase: Rvan_0603, Rvan_3391.
* D-Glucose 1-phosphate => UDP-glucose. UTP + D-Glucose 1-phosphate <=> Diphosphate + UDP-glucose (R00289, EC 2.7.7.9). Catalysed by UTP--glucose-1-phosphate uridylyltransferase: Rvan_1313.
* UDP-glucose => UDP-glucuronate. UDP-glucose + H2O + 2 NAD+ <=> UDP-glucuronate + 2 NADH + 2 H+ (R00286, EC 1.1.1.22). Catalysed by UDPglucose 6-dehydrogenase: Rvan_2278.
* Thiamin monophosphate => Thiamine. Thiamin monophosphate + H2O <=> Thiamine + Orthophosphate (R02135, EC 3.1.3.1). Catalysed by alkaline phosphatase: Rvan_1563.
* 8-Amino-7-(carboxyamino)nonanoate => Dethiobiotin. 8-Amino-7-(carboxyamino)nonanoate + ATP <=> Dethiobiotin + ADP + Orthophosphate (R12934, EC 6.3.3.3). Catalysed by dethiobiotin synthetase: Rvan_1118.
* Chorismate => 4-Amino-4-deoxychorismate. Chorismate + L-Glutamine <=> 4-Amino-4-deoxychorismate + L-Glutamate (R01716, EC 2.6.1.85). Catalysed by para-aminobenzoate synthetase / 4-amino-4-deoxychorismate lyase: Rvan_1685.
* 4-Amino-4-deoxychorismate => 4-Aminobenzoate. 4-Amino-4-deoxychorismate <=> 4-Aminobenzoate + Pyruvate (R05553, EC 4.1.3.38). Catalysed by para-aminobenzoate synthetase / 4-amino-4-deoxychorismate lyase: Rvan_1685.
* GTP => 7,8-Dihydroneopterin 3'-triphosphate. GTP + H2O <=> 7,8-Dihydroneopterin 3'-triphosphate + Formate (R00424, EC 3.5.4.16). Catalysed by GTP cyclohydrolase IA: Rvan_1038.
* 7,8-Dihydroneopterin 3'-triphosphate => 6-Pyruvoyltetrahydropterin. 7,8-Dihydroneopterin 3'-triphosphate <=> 6-Pyruvoyltetrahydropterin + Triphosphate (R04286, EC 4.2.3.12). Catalysed by 6-pyruvoyltetrahydropterin/6-carboxytetrahydropterin synthase: Rvan_0453.
* 4-Methyl-5-(2-phosphooxyethyl)thiazole + 4-Amino-5-hydroxymethyl-2-methylpyrimidine diphosphate => Thiamin monophosphate. 4-Amino-5-hydroxymethyl-2-methylpyrimidine diphosphate + 4-Methyl-5-(2-phosphooxyethyl)thiazole <=> Diphosphate + Thiamin monophosphate (R03223, EC 2.5.1.3). Catalysed by thiamine-phosphate pyrophosphorylase: Rvan_0621, Rvan_0862.
* NAD+ => NADP+. ATP + NAD+ <=> ADP + NADP+ (R00104, EC 2.7.1.23). Catalysed by NAD+ kinase: Rvan_1369.
* Dihydrofolate <=> Folate. Dihydrofolate + NAD+ <=> Folate + NADH + H+ (R02235, EC 1.5.1.3). Catalysed by dihydrofolate reductase: Rvan_1009.
* Folate => Tetrahydrofolate. Tetrahydrofolate + 2 NAD+ <=> Folate + 2 NADH + 2 H+ (R00937, EC 1.5.1.3). Catalysed by dihydrofolate reductase: Rvan_1009.
* Tetrahydrofolate <=> THF-L-glutamate. ATP + Tetrahydrofolate + L-Glutamate <=> ADP + Orthophosphate + THF-L-glutamate (R00942, EC 6.3.2.17). Catalysed by dihydrofolate synthase / folylpolyglutamate synthase: Rvan_0904.
* Folate => Tetrahydrofolate. Tetrahydrofolate + 2 NADP+ <=> Folate + 2 NADPH + 2 H+ (R00940, EC 1.5.1.3). Catalysed by dihydrofolate reductase: Rvan_1009.
* Dihydrofolate <=> Folate. Dihydrofolate + NADP+ <=> Folate + NADPH + H+ (R02236, EC 1.5.1.3). Catalysed by dihydrofolate reductase: Rvan_1009.
* UDP-glucuronate <=> UDP-D-galacturonate (R01385, EC 5.1.3.6). Catalysed by UDP-glucuronate 4-epimerase: Rvan_0185, Rvan_0401.
* 4-Amino-5-hydroxymethyl-2-methylpyrimidine => 4-Amino-2-methyl-5-(phosphooxymethyl)pyrimidine. ATP + 4-Amino-5-hydroxymethyl-2-methylpyrimidine <=> ADP + 4-Amino-2-methyl-5-(phosphooxymethyl)pyrimidine (R03471, EC 2.7.1.49). Catalysed by hydroxymethylpyrimidine/phosphomethylpyrimidine kinase: Rvan_2133.
* Enzyme N6-(dihydrolipoyl)lysine <=> Enzyme N6-(lipoyl)lysine. Enzyme N6-(dihydrolipoyl)lysine + NAD+ <=> Enzyme N6-(lipoyl)lysine + NADH + H+ (R07618, EC 1.8.1.4). Catalysed by dihydrolipoyl dehydrogenase: Rvan_0653, Rvan_1330.
* Pyridoxal <=> Pyridoxal phosphate. ATP + Pyridoxal <=> ADP + Pyridoxal phosphate (R00174, EC 2.7.1.35). Catalysed by pyridoxine kinase: Rvan_2179.
* L-Methionine => S-Adenosyl-L-methionine. Orthophosphate + Diphosphate + S-Adenosyl-L-methionine <=> ATP + L-Methionine + H2O (R00177, EC 2.5.1.6). Catalysed by S-adenosylmethionine synthetase: Rvan_2858.
* Cob(I)alamin => Cobamide coenzyme. ATP + Cob(I)alamin <=> Triphosphate + Cobamide coenzyme (R01492, EC 2.5.1.17). Catalysed by cob(I)alamin adenosyltransferase: Rvan_3506.
* Pyridoxine <=> Pyridoxine phosphate. ATP + Pyridoxine <=> ADP + Pyridoxine phosphate (R01909, EC 2.7.1.35). Catalysed by pyridoxine kinase: Rvan_2179.
* L-Cysteine => [Enzyme]-S-sulfanylcysteine. [Enzyme]-cysteine + L-Cysteine <=> [Enzyme]-S-sulfanylcysteine + L-Alanine (R07460, EC 2.8.1.7). Catalysed by cysteine desulfurase: Rvan_1993, Rvan_2874.
* Reduced FMN => Dimethylbenzimidazole. Reduced FMN + Oxygen <=> Dimethylbenzimidazole + D-Erythrose 4-phosphate + H2O (R09083, EC 1.13.11.79). Catalysed by 5,6-dimethylbenzimidazole synthase: Rvan_1099.
* 7,8-Dihydrobiopterin => Tetrahydrobiopterin. Tetrahydrobiopterin + NADP+ <=> 7,8-Dihydrobiopterin + NADPH + H+ (R11765, EC 1.5.1.3). Catalysed by dihydrofolate reductase: Rvan_1009.
* THF-polyglutamate <=> THF-polyglutamate. ATP + THF-polyglutamate(n) + L-Glutamate <=> ADP + Orthophosphate + THF-polyglutamate(n+1) (R04241, EC 6.3.2.17). Catalysed by dihydrofolate synthase / folylpolyglutamate synthase: Rvan_0904.

Other genes on the map:
* Rvan_2939: hypothetical protein [K24843]

Name of this pathway: Biosynthesis of cofactors - Rhodomicrobium vannielii
KEGG pathway rva01240

Modules complete in this genome:
* Tetrahydrofolate biosynthesis, GTP => THF (M00126)
* Adenine ribonucleotide biosynthesis, IMP => ADP,ATP (M00049)
* Pyrimidine ribonucleotide biosynthesis, UMP => UDP/UTP,CDP/CTP (M00052)
* NAD biosynthesis, aspartate => quinolinate => NAD (M00115)
* Glutathione biosynthesis, glutamate => glutathione (M00118)
* Coenzyme A biosynthesis, pantothenate => CoA (M00120)
* Cobalamin biosynthesis, cobyrinate a,c-diamide => cobalamin (M00122)
* Biotin biosynthesis, pimeloyl-ACP/CoA => biotin (M00123)
* Lipoic acid biosynthesis, plants and bacteria, octanoyl-ACP => dihydrolipoyl-E2/H (M00881)
* Molybdenum cofactor biosynthesis, GTP => molybdenum cofactor (M00880)
